Metabolic pathways - Cytobacillus kochii (part 1 of 8)
KEGG pathway bko01100
Organism: Cytobacillus kochii (Prokaryotes > Bacteria > Bacilli > Cytobacillus)
Genes are placed on KEGG's reference pathway by orthology. The organism may not use every step.
Class: Pathway map

[Fatty acid biosynthesis, elongation (module M00083, complete in this genome)]
Step 1: Acetyl-[acyl-carrier protein] + Malonyl-[acyl-carrier protein] <=> Acetoacetyl-[acp]. Acetyl-[acyl-carrier protein] + Malonyl-[acyl-carrier protein] <=> Acetoacetyl-[acp] + CO2 + Acyl-carrier protein (R04355, EC 2.3.1.179). Catalysed by 3-oxoacyl-[acyl-carrier-protein] synthase II: fabF (CKF48_02150), CKF48_08290, fabF (CKF48_11840).
Step 2: Acetoacetyl-[acp] <=> (3R)-3-Hydroxybutanoyl-[acyl-carrier protein]. (3R)-3-Hydroxybutanoyl-[acyl-carrier protein] + NADP+ <=> Acetoacetyl-[acp] + NADPH + H+ (R04533, EC 1.1.1.100). Catalysed by 3-oxoacyl-[acyl-carrier protein] reductase: fabG (CKF48_00270), CKF48_00770, CKF48_08460, CKF48_09385, CKF48_11895, CKF48_12975, CKF48_18460, fabG (CKF48_19780), CKF48_20515, CKF48_21855, CKF48_21865, CKF48_22300, CKF48_22690.
Step 3: (3R)-3-Hydroxybutanoyl-[acyl-carrier protein] <=> But-2-enoyl-[acyl-carrier protein]. (3R)-3-Hydroxybutanoyl-[acyl-carrier protein] <=> But-2-enoyl-[acyl-carrier protein] + H2O (R04428, EC 4.2.1.59). Catalysed by 3-hydroxyacyl-[acyl-carrier-protein] dehydratase: CKF48_11935, fabZ (CKF48_12420).
Step 4: But-2-enoyl-[acyl-carrier protein] <=> Butyryl-[acp]. Butyryl-[acp] + NAD+ <=> But-2-enoyl-[acyl-carrier protein] + NADH + H+ (R04429, EC 1.3.1.9). Catalysed by enoyl-[acyl-carrier protein] reductase I: CKF48_01995; enoyl-[acyl-carrier protein] reductase II: CKF48_05770. Alternatively: Butyryl-[acp] + NADP+ <=> But-2-enoyl-[acyl-carrier protein] + NADPH + H+ (R04430, EC 1.3.1.10, 1.3.1.104). Catalysed by enoyl-[acyl-carrier protein] reductase I: CKF48_01995; enoyl-[acyl-carrier protein] reductase III: CKF48_03275.
Step 5: Butyryl-[acp] + Malonyl-[acyl-carrier protein] <=> 3-Oxohexanoyl-[acp]. Butyryl-[acp] + Malonyl-[acyl-carrier protein] <=> 3-Oxohexanoyl-[acp] + CO2 + Acyl-carrier protein (R04952, EC 2.3.1.179). Catalysed by 3-oxoacyl-[acyl-carrier-protein] synthase II: fabF, CKF48_08290.
Step 6: 3-Oxohexanoyl-[acp] <=> (3R)-3-Hydroxyhexanoyl-[acyl-carrier protein]. (3R)-3-Hydroxyhexanoyl-[acyl-carrier protein] + NADP+ <=> 3-Oxohexanoyl-[acp] + NADPH + H+ (R04953, EC 1.1.1.100). Catalysed by 3-oxoacyl-[acyl-carrier protein] reductase: fabG, CKF48_00770, CKF48_08460, CKF48_09385, CKF48_11895, CKF48_12975, CKF48_18460, CKF48_20515, CKF48_21855, CKF48_21865, CKF48_22300, CKF48_22690.
Step 7: (3R)-3-Hydroxyhexanoyl-[acyl-carrier protein] <=> trans-Hex-2-enoyl-[acp]. (3R)-3-Hydroxyhexanoyl-[acyl-carrier protein] <=> trans-Hex-2-enoyl-[acp] + H2O (R04954, EC 4.2.1.59). Catalysed by 3-hydroxyacyl-[acyl-carrier-protein] dehydratase: CKF48_11935, fabZ.
Step 8: trans-Hex-2-enoyl-[acp] <=> Hexanoyl-[acp]. Hexanoyl-[acp] + NAD+ <=> trans-Hex-2-enoyl-[acp] + NADH + H+ (R04955, EC 1.3.1.9). Catalysed by enoyl-[acyl-carrier protein] reductase I: CKF48_01995; enoyl-[acyl-carrier protein] reductase II: CKF48_05770. Alternatively: Hexanoyl-[acp] + NADP+ <=> trans-Hex-2-enoyl-[acp] + NADPH + H+ (R04956, EC 1.3.1.10, 1.3.1.104). Catalysed by enoyl-[acyl-carrier protein] reductase I: CKF48_01995; enoyl-[acyl-carrier protein] reductase III: CKF48_03275.
Step 9: Hexanoyl-[acp] + Malonyl-[acyl-carrier protein] <=> 3-Oxooctanoyl-[acp]. Hexanoyl-[acp] + Malonyl-[acyl-carrier protein] <=> 3-Oxooctanoyl-[acp] + CO2 + Acyl-carrier protein (R04957, EC 2.3.1.179). Catalysed by 3-oxoacyl-[acyl-carrier-protein] synthase II: fabF, CKF48_08290.
Step 10: 3-Oxooctanoyl-[acp] <=> (3R)-3-Hydroxyoctanoyl-[acyl-carrier protein]. (3R)-3-Hydroxyoctanoyl-[acyl-carrier protein] + NADP+ <=> 3-Oxooctanoyl-[acp] + NADPH + H+ (R04536, EC 1.1.1.100). Catalysed by 3-oxoacyl-[acyl-carrier protein] reductase: fabG, CKF48_00770, CKF48_08460, CKF48_09385, CKF48_11895, CKF48_12975, CKF48_18460, CKF48_20515, CKF48_21855, CKF48_21865, CKF48_22300, CKF48_22690.
Step 11: (3R)-3-Hydroxyoctanoyl-[acyl-carrier protein] <=> trans-Oct-2-enoyl-[acp]. (3R)-3-Hydroxyoctanoyl-[acyl-carrier protein] <=> trans-Oct-2-enoyl-[acp] + H2O (R04537, EC 4.2.1.59). Catalysed by 3-hydroxyacyl-[acyl-carrier-protein] dehydratase: CKF48_11935, fabZ.
Step 12: trans-Oct-2-enoyl-[acp] <=> Octanoyl-[acp]. Octanoyl-[acp] + NAD+ <=> trans-Oct-2-enoyl-[acp] + NADH + H+ (R04958, EC 1.3.1.9). Catalysed by enoyl-[acyl-carrier protein] reductase I: CKF48_01995; enoyl-[acyl-carrier protein] reductase II: CKF48_05770. Alternatively: Octanoyl-[acp] + NADP+ <=> trans-Oct-2-enoyl-[acp] + NADPH + H+ (R04959, EC 1.3.1.10, 1.3.1.104). Catalysed by enoyl-[acyl-carrier protein] reductase I: CKF48_01995; enoyl-[acyl-carrier protein] reductase III: CKF48_03275.
Step 13: Octanoyl-[acp] + Malonyl-[acyl-carrier protein] <=> 3-Oxodecanoyl-[acp]. Octanoyl-[acp] + Malonyl-[acyl-carrier protein] <=> 3-Oxodecanoyl-[acp] + CO2 + Acyl-carrier protein (R04960, EC 2.3.1.179). Catalysed by 3-oxoacyl-[acyl-carrier-protein] synthase II: fabF, CKF48_08290.
Step 14: 3-Oxodecanoyl-[acp] <=> (3R)-3-Hydroxydecanoyl-[acyl-carrier protein]. (3R)-3-Hydroxydecanoyl-[acyl-carrier protein] + NADP+ <=> 3-Oxodecanoyl-[acp] + NADPH (R04534, EC 1.1.1.100). Catalysed by 3-oxoacyl-[acyl-carrier protein] reductase: fabG, CKF48_00770, CKF48_08460, CKF48_09385, CKF48_11895, CKF48_12975, CKF48_18460, CKF48_20515, CKF48_21855, CKF48_21865, CKF48_22300, CKF48_22690.
Step 15: (3R)-3-Hydroxydecanoyl-[acyl-carrier protein] <=> trans-Dec-2-enoyl-[acp]. (3R)-3-Hydroxydecanoyl-[acyl-carrier protein] <=> trans-Dec-2-enoyl-[acp] + H2O (R04535, EC 4.2.1.59). Catalysed by 3-hydroxyacyl-[acyl-carrier-protein] dehydratase: CKF48_11935, fabZ.
Step 16: trans-Dec-2-enoyl-[acp] <=> Decanoyl-[acp]. Decanoyl-[acp] + NAD+ <=> trans-Dec-2-enoyl-[acp] + NADH + H+ (R04961, EC 1.3.1.9). Catalysed by enoyl-[acyl-carrier protein] reductase I: CKF48_01995; enoyl-[acyl-carrier protein] reductase II: CKF48_05770. Alternatively: Decanoyl-[acp] + NADP+ <=> trans-Dec-2-enoyl-[acp] + NADPH + H+ (R04962, EC 1.3.1.10, 1.3.1.104). Catalysed by enoyl-[acyl-carrier protein] reductase I: CKF48_01995; enoyl-[acyl-carrier protein] reductase III: CKF48_03275.
Step 17: Decanoyl-[acp] + Malonyl-[acyl-carrier protein] <=> 3-Oxododecanoyl-[acp]. Decanoyl-[acp] + Malonyl-[acyl-carrier protein] <=> 3-Oxododecanoyl-[acp] + CO2 + Acyl-carrier protein (R04963, EC 2.3.1.179). Catalysed by 3-oxoacyl-[acyl-carrier-protein] synthase II: fabF, CKF48_08290.
Step 18: 3-Oxododecanoyl-[acp] <=> (3R)-3-Hydroxydodecanoyl-[acyl-carrier protein]. (3R)-3-Hydroxydodecanoyl-[acyl-carrier protein] + NADP+ <=> 3-Oxododecanoyl-[acp] + NADPH + H+ (R04964, EC 1.1.1.100). Catalysed by 3-oxoacyl-[acyl-carrier protein] reductase: fabG, CKF48_00770, CKF48_08460, CKF48_09385, CKF48_11895, CKF48_12975, CKF48_18460, CKF48_20515, CKF48_21855, CKF48_21865, CKF48_22300, CKF48_22690.
Step 19: (3R)-3-Hydroxydodecanoyl-[acyl-carrier protein] <=> trans-Dodec-2-enoyl-[acp]. (3R)-3-Hydroxydodecanoyl-[acyl-carrier protein] <=> trans-Dodec-2-enoyl-[acp] + H2O (R04965, EC 4.2.1.59). Catalysed by 3-hydroxyacyl-[acyl-carrier-protein] dehydratase: CKF48_11935, fabZ.
Step 20: trans-Dodec-2-enoyl-[acp] <=> Dodecanoyl-[acyl-carrier protein]. Dodecanoyl-[acyl-carrier protein] + NAD+ <=> trans-Dodec-2-enoyl-[acp] + NADH + H+ (R04724, EC 1.3.1.9). Catalysed by enoyl-[acyl-carrier protein] reductase I: CKF48_01995; enoyl-[acyl-carrier protein] reductase II: CKF48_05770. Alternatively: Dodecanoyl-[acyl-carrier protein] + NADP+ <=> trans-Dodec-2-enoyl-[acp] + NADPH + H+ (R04725, EC 1.3.1.10, 1.3.1.104). Catalysed by enoyl-[acyl-carrier protein] reductase I: CKF48_01995; enoyl-[acyl-carrier protein] reductase III: CKF48_03275.
Step 21: Dodecanoyl-[acyl-carrier protein] + Malonyl-[acyl-carrier protein] <=> 3-Oxotetradecanoyl-[acp]. Dodecanoyl-[acyl-carrier protein] + Malonyl-[acyl-carrier protein] <=> 3-Oxotetradecanoyl-[acp] + CO2 + Acyl-carrier protein (R04726, EC 2.3.1.179). Catalysed by 3-oxoacyl-[acyl-carrier-protein] synthase II: fabF, CKF48_08290.
Step 22: 3-Oxotetradecanoyl-[acp] <=> (3R)-3-Hydroxytetradecanoyl-[acyl-carrier protein]. (3R)-3-Hydroxytetradecanoyl-[acyl-carrier protein] + NADP+ <=> 3-Oxotetradecanoyl-[acp] + NADPH + H+ (R04566, EC 1.1.1.100). Catalysed by 3-oxoacyl-[acyl-carrier protein] reductase: fabG, CKF48_00770, CKF48_08460, CKF48_09385, CKF48_11895, CKF48_12975, CKF48_18460, CKF48_20515, CKF48_21855, CKF48_21865, CKF48_22300, CKF48_22690.
Step 23: (3R)-3-Hydroxytetradecanoyl-[acyl-carrier protein] <=> trans-Tetradec-2-enoyl-[acp]. (3R)-3-Hydroxytetradecanoyl-[acyl-carrier protein] <=> trans-Tetradec-2-enoyl-[acp] + H2O (R04568, EC 4.2.1.59). Catalysed by 3-hydroxyacyl-[acyl-carrier-protein] dehydratase: CKF48_11935, fabZ.
Step 24: trans-Tetradec-2-enoyl-[acp] <=> Tetradecanoyl-[acp]. Tetradecanoyl-[acp] + NAD+ <=> trans-Tetradec-2-enoyl-[acp] + NADH + H+ (R04966, EC 1.3.1.9). Catalysed by enoyl-[acyl-carrier protein] reductase I: CKF48_01995; enoyl-[acyl-carrier protein] reductase II: CKF48_05770. Alternatively: Tetradecanoyl-[acp] + NADP+ <=> trans-Tetradec-2-enoyl-[acp] + NADPH + H+ (R04967, EC 1.3.1.10, 1.3.1.104). Catalysed by enoyl-[acyl-carrier protein] reductase I: CKF48_01995; enoyl-[acyl-carrier protein] reductase III: CKF48_03275.
Step 25: Tetradecanoyl-[acp] + Malonyl-[acyl-carrier protein] <=> 3-Oxohexadecanoyl-[acp]. Tetradecanoyl-[acp] + Malonyl-[acyl-carrier protein] <=> 3-Oxohexadecanoyl-[acp] + CO2 + Acyl-carrier protein (R04968, EC 2.3.1.179). Catalysed by 3-oxoacyl-[acyl-carrier-protein] synthase II: fabF, CKF48_08290.
Step 26: 3-Oxohexadecanoyl-[acp] <=> (3R)-3-Hydroxypalmitoyl-[acyl-carrier protein]. (3R)-3-Hydroxypalmitoyl-[acyl-carrier protein] + NADP+ <=> 3-Oxohexadecanoyl-[acp] + NADPH + H+ (R04543, EC 1.1.1.100). Catalysed by 3-oxoacyl-[acyl-carrier protein] reductase: fabG, CKF48_00770, CKF48_08460, CKF48_09385, CKF48_11895, CKF48_12975, CKF48_18460, CKF48_20515, CKF48_21855, CKF48_21865, CKF48_22300, CKF48_22690.
Step 27: (3R)-3-Hydroxypalmitoyl-[acyl-carrier protein] <=> trans-Hexadec-2-enoyl-[acp]. (3R)-3-Hydroxypalmitoyl-[acyl-carrier protein] <=> trans-Hexadec-2-enoyl-[acp] + H2O (R04544, EC 4.2.1.59). Catalysed by 3-hydroxyacyl-[acyl-carrier-protein] dehydratase: CKF48_11935, fabZ.
Step 28: trans-Hexadec-2-enoyl-[acp] <=> Hexadecanoyl-[acp]. Hexadecanoyl-[acp] + NAD+ <=> trans-Hexadec-2-enoyl-[acp] + NADH + H+ (R04969, EC 1.3.1.9). Catalysed by enoyl-[acyl-carrier protein] reductase I: CKF48_01995; enoyl-[acyl-carrier protein] reductase II: CKF48_05770. Alternatively: Hexadecanoyl-[acp] + NADP+ <=> trans-Hexadec-2-enoyl-[acp] + NADPH + H+ (R04970, EC 1.3.1.10, 1.3.1.104). Catalysed by enoyl-[acyl-carrier protein] reductase I: CKF48_01995; enoyl-[acyl-carrier protein] reductase III: CKF48_03275.

[beta-Oxidation (module M00087, complete in this genome)]
Step 1: Palmitoyl-CoA <=> trans-Hexadec-2-enoyl-CoA. Palmitoyl-CoA + FAD <=> trans-Hexadec-2-enoyl-CoA + FADH2 (R01279, EC 1.3.8.7). Catalysed by acyl-CoA dehydrogenase: CKF48_20305, CKF48_22255, CKF48_22585, CKF48_22675, CKF48_22695.
Step 2: trans-Hexadec-2-enoyl-CoA <=> (S)-3-Hydroxyhexadecanoyl-CoA. (S)-3-Hydroxyhexadecanoyl-CoA <=> trans-Hexadec-2-enoyl-CoA + H2O (R04738, EC 4.2.1.17). Catalysed by enoyl-CoA hydratase: CKF48_05810; enoyl-CoA hydratase: CKF48_16670.
Step 3: (S)-3-Hydroxyhexadecanoyl-CoA <=> 3-Oxopalmitoyl-CoA. (S)-3-Hydroxyhexadecanoyl-CoA + NAD+ <=> 3-Oxopalmitoyl-CoA + NADH + H+ (R04737, EC 1.1.1.35). Catalysed by 3-hydroxyacyl-CoA dehydrogenase: CKF48_14535.
Step 4: 3-Oxopalmitoyl-CoA <=> Tetradecanoyl-CoA + Acetyl-CoA. Tetradecanoyl-CoA + Acetyl-CoA <=> CoA + 3-Oxopalmitoyl-CoA (R03991, EC 2.3.1.16). Catalysed by acetyl-CoA acyltransferase: CKF48_14540, CKF48_20310.
Step 5: Tetradecanoyl-CoA <=> trans-Tetradec-2-enoyl-CoA. Tetradecanoyl-CoA + FAD <=> trans-Tetradec-2-enoyl-CoA + FADH2 (R03990, EC 1.3.8.7). Catalysed by acyl-CoA dehydrogenase: CKF48_20305, CKF48_22255, CKF48_22585, CKF48_22675, CKF48_22695.
Step 6: trans-Tetradec-2-enoyl-CoA <=> (S)-3-Hydroxytetradecanoyl-CoA. (S)-3-Hydroxytetradecanoyl-CoA <=> trans-Tetradec-2-enoyl-CoA + H2O (R04740, EC 4.2.1.17). Catalysed by enoyl-CoA hydratase: CKF48_05810; enoyl-CoA hydratase: CKF48_16670.
Step 7: (S)-3-Hydroxytetradecanoyl-CoA <=> 3-Oxotetradecanoyl-CoA. (S)-3-Hydroxytetradecanoyl-CoA + NAD+ <=> 3-Oxotetradecanoyl-CoA + NADH (R04739, EC 1.1.1.35). Catalysed by 3-hydroxyacyl-CoA dehydrogenase: CKF48_14535.
Step 8: 3-Oxotetradecanoyl-CoA <=> Lauroyl-CoA + Acetyl-CoA. Lauroyl-CoA + Acetyl-CoA <=> CoA + 3-Oxotetradecanoyl-CoA (R03858, EC 2.3.1.16). Catalysed by acetyl-CoA acyltransferase: CKF48_14540, CKF48_20310.
Step 9: Lauroyl-CoA <=> 2-trans-Dodecenoyl-CoA. Lauroyl-CoA + FAD <=> 2-trans-Dodecenoyl-CoA + FADH2 (R03857, EC 1.3.8.7). Catalysed by acyl-CoA dehydrogenase: CKF48_20305, CKF48_22255, CKF48_22585, CKF48_22675, CKF48_22695.
Step 10: 2-trans-Dodecenoyl-CoA <=> (S)-3-Hydroxydodecanoyl-CoA. (S)-3-Hydroxydodecanoyl-CoA <=> 2-trans-Dodecenoyl-CoA + H2O (R04170, EC 4.2.1.17). Catalysed by enoyl-CoA hydratase: CKF48_05810; enoyl-CoA hydratase: CKF48_16670.
Step 11: (S)-3-Hydroxydodecanoyl-CoA <=> 3-Oxododecanoyl-CoA. (S)-3-Hydroxydodecanoyl-CoA + NAD+ <=> 3-Oxododecanoyl-CoA + NADH + H+ (R04741, EC 1.1.1.35). Catalysed by 3-hydroxyacyl-CoA dehydrogenase: CKF48_14535.
Step 12: 3-Oxododecanoyl-CoA <=> Decanoyl-CoA + Acetyl-CoA. Decanoyl-CoA + Acetyl-CoA <=> CoA + 3-Oxododecanoyl-CoA (R04742, EC 2.3.1.16). Catalysed by acetyl-CoA acyltransferase: CKF48_14540, CKF48_20310.
Step 13: Decanoyl-CoA <=> trans-Dec-2-enoyl-CoA. Decanoyl-CoA + FAD <=> trans-Dec-2-enoyl-CoA + FADH2 (R04754, EC 1.3.8.7). Catalysed by acyl-CoA dehydrogenase: CKF48_20305, CKF48_22255, CKF48_22585, CKF48_22675, CKF48_22695.
Step 14: trans-Dec-2-enoyl-CoA <=> (S)-Hydroxydecanoyl-CoA. (S)-Hydroxydecanoyl-CoA <=> trans-Dec-2-enoyl-CoA + H2O (R04744, EC 4.2.1.17). Catalysed by enoyl-CoA hydratase: CKF48_05810; enoyl-CoA hydratase: CKF48_16670.
Step 15: (S)-Hydroxydecanoyl-CoA <=> 3-Oxodecanoyl-CoA. (S)-Hydroxydecanoyl-CoA + NAD+ <=> 3-Oxodecanoyl-CoA + NADH + H+ (R04743, EC 1.1.1.35). Catalysed by 3-hydroxyacyl-CoA dehydrogenase: CKF48_14535.
Step 16: 3-Oxodecanoyl-CoA <=> Octanoyl-CoA + Acetyl-CoA. Octanoyl-CoA + Acetyl-CoA <=> CoA + 3-Oxodecanoyl-CoA (R03778, EC 2.3.1.16). Catalysed by acetyl-CoA acyltransferase: CKF48_14540, CKF48_20310.
Step 17: Octanoyl-CoA <=> trans-Oct-2-enoyl-CoA. Octanoyl-CoA + FAD <=> trans-Oct-2-enoyl-CoA + FADH2 (R03777, EC 1.3.8.7). Catalysed by acyl-CoA dehydrogenase: CKF48_20305, CKF48_22255, CKF48_22585, CKF48_22675, CKF48_22695.
Step 18: trans-Oct-2-enoyl-CoA <=> (S)-3-Hydroxyoctanoyl-CoA. (S)-3-Hydroxyoctanoyl-CoA <=> trans-Oct-2-enoyl-CoA + H2O (R04746, EC 4.2.1.17). Catalysed by enoyl-CoA hydratase: CKF48_05810; enoyl-CoA hydratase: CKF48_16670.
Step 19: (S)-3-Hydroxyoctanoyl-CoA <=> 3-Oxooctanoyl-CoA. (S)-3-Hydroxyoctanoyl-CoA + NAD+ <=> 3-Oxooctanoyl-CoA + NADH + H+ (R04745, EC 1.1.1.35). Catalysed by 3-hydroxyacyl-CoA dehydrogenase: CKF48_14535.
Step 20: 3-Oxooctanoyl-CoA <=> Hexanoyl-CoA + Acetyl-CoA. Hexanoyl-CoA + Acetyl-CoA <=> CoA + 3-Oxooctanoyl-CoA (R04747, EC 2.3.1.16). Catalysed by acetyl-CoA acyltransferase: CKF48_14540, CKF48_20310.
Step 21: Hexanoyl-CoA <=> trans-Hex-2-enoyl-CoA. Hexanoyl-CoA + FAD <=> trans-Hex-2-enoyl-CoA + FADH2 (R04751, EC 1.3.8.1, 1.3.8.7). Catalysed by butyryl-CoA dehydrogenase: CKF48_12110; acyl-CoA dehydrogenase: CKF48_20305, CKF48_22255, CKF48_22585, CKF48_22675, CKF48_22695.
Step 22: trans-Hex-2-enoyl-CoA <=> (S)-Hydroxyhexanoyl-CoA. (S)-Hydroxyhexanoyl-CoA <=> trans-Hex-2-enoyl-CoA + H2O (R04749, EC 4.2.1.17). Catalysed by enoyl-CoA hydratase: CKF48_05810.
Step 23: (S)-Hydroxyhexanoyl-CoA <=> 3-Oxohexanoyl-CoA. (S)-Hydroxyhexanoyl-CoA + NAD+ <=> 3-Oxohexanoyl-CoA + NADH + H+ (R04748, EC 1.1.1.35). Catalysed by 3-hydroxyacyl-CoA dehydrogenase: CKF48_14535.
Step 24: 3-Oxohexanoyl-CoA <=> Butanoyl-CoA + Acetyl-CoA. Acetyl-CoA + Butanoyl-CoA <=> CoA + 3-Oxohexanoyl-CoA (R01177, EC 2.3.1.16, 2.3.1.9). Catalysed by acetyl-CoA C-acetyltransferase: CKF48_04975, CKF48_12095, CKF48_18505, CKF48_20100, CKF48_22665; acetyl-CoA acyltransferase: CKF48_14540, CKF48_20310.
Step 25: Butanoyl-CoA <=> Crotonoyl-CoA. Butanoyl-CoA + FAD <=> FADH2 + Crotonoyl-CoA (R01175, EC 1.3.8.1, 1.3.8.7). Catalysed by butyryl-CoA dehydrogenase: CKF48_12110; acyl-CoA dehydrogenase: CKF48_20305, CKF48_22255, CKF48_22585, CKF48_22675, CKF48_22695.
Step 26: Crotonoyl-CoA <=> (S)-3-Hydroxybutanoyl-CoA. (S)-3-Hydroxybutanoyl-CoA <=> Crotonoyl-CoA + H2O (R03026, EC 4.2.1.150, 4.2.1.17). Catalysed by enoyl-CoA hydratase: CKF48_05810; short-chain-enoyl-CoA hydratase: CKF48_02530, CKF48_05785, CKF48_20105; enoyl-CoA hydratase: CKF48_16670.
Step 27: (S)-3-Hydroxybutanoyl-CoA <=> Acetoacetyl-CoA. (S)-3-Hydroxybutanoyl-CoA + NAD+ <=> Acetoacetyl-CoA + NADH + H+ (R01975, EC 1.1.1.35). Catalysed by 3-hydroxyacyl-CoA dehydrogenase: CKF48_14535.
Step 28: Acetoacetyl-CoA <=> Acetyl-CoA. 2 Acetyl-CoA <=> CoA + Acetoacetyl-CoA (R00238, EC 2.3.1.16, 2.3.1.9). Catalysed by acetyl-CoA C-acetyltransferase: CKF48_04975, CKF48_12095, CKF48_18505, CKF48_20100, CKF48_22665; acetyl-CoA acyltransferase: CKF48_14540, CKF48_20310.

[Citrate cycle (TCA cycle, Krebs cycle) (module M00009, complete in this genome)]
Step 1: Acetyl-CoA + Oxaloacetate <=> Citrate. Citrate + CoA <=> Acetyl-CoA + H2O + Oxaloacetate (R00351, EC 2.3.3.1, 2.3.3.5). Catalysed by citrate synthase: CKF48_04235, CKF48_04885; 2-methylcitrate synthase: CKF48_16485.
Step 2: Citrate <=> Isocitrate. Citrate <=> cis-Aconitate + H2O (R01325, EC 4.2.1.3). Catalysed by aconitate hydratase A / 2-methylisocitrate dehydratase: acnA (CKF48_22160). Then: Isocitrate <=> cis-Aconitate + H2O (R01900, EC 4.2.1.3). Catalysed by aconitate hydratase A / 2-methylisocitrate dehydratase: acnA. Alternatively: Citrate <=> Isocitrate (R01324, EC 4.2.1.3). Catalysed by aconitate hydratase A / 2-methylisocitrate dehydratase: acnA.
Step 3: Isocitrate <=> 2-Oxoglutarate. Isocitrate + NADP+ <=> Oxalosuccinate + NADPH + H+ (R01899, EC 1.1.1.42). Catalysed by isocitrate dehydrogenase: CKF48_16490. Then: Oxalosuccinate <=> 2-Oxoglutarate + CO2 (R00268, EC 1.1.1.42). Catalysed by isocitrate dehydrogenase: CKF48_16490. Alternatively: Isocitrate + NADP+ <=> 2-Oxoglutarate + CO2 + NADPH + H+ (R00267, EC 1.1.1.42). Catalysed by isocitrate dehydrogenase: CKF48_16490.
Step 4: 2-Oxoglutarate + Enzyme N6-(lipoyl)lysine => [Dihydrolipoyllysine-residue succinyltransferase] S-succinyldihydrolipoyllysine. 2-Oxoglutarate + Thiamin diphosphate <=> 3-Carboxy-1-hydroxypropyl-ThPP + CO2 (R00621, EC 1.2.4.2). Catalysed by 2-oxoglutarate dehydrogenase E1 component: CKF48_20975. Then: 3-Carboxy-1-hydroxypropyl-ThPP + Enzyme N6-(lipoyl)lysine <=> [Dihydrolipoyllysine-residue succinyltransferase] S-succinyldihydrolipoyllysine + Thiamin diphosphate (R03316, EC 1.2.4.2). Catalysed by 2-oxoglutarate dehydrogenase E1 component: CKF48_20975. Alternatively: 2-Oxoglutarate + Enzyme N6-(lipoyl)lysine <=> [Dihydrolipoyllysine-residue succinyltransferase] S-succinyldihydrolipoyllysine + CO2 (R01700, EC 1.2.4.2). Catalysed by 2-oxoglutarate dehydrogenase E1 component: CKF48_20975.
Step 5: [Dihydrolipoyllysine-residue succinyltransferase] S-succinyldihydrolipoyllysine => Succinyl-CoA + Enzyme N6-(dihydrolipoyl)lysine. Succinyl-CoA + Enzyme N6-(dihydrolipoyl)lysine <=> CoA + [Dihydrolipoyllysine-residue succinyltransferase] S-succinyldihydrolipoyllysine (R02570, EC 2.3.1.61). Catalysed by 2-oxoglutarate dehydrogenase E2 component (dihydrolipoamide succinyltransferase): CKF48_20980.
Step 6: Enzyme N6-(dihydrolipoyl)lysine <=> Enzyme N6-(lipoyl)lysine. Enzyme N6-(dihydrolipoyl)lysine + NAD+ <=> Enzyme N6-(lipoyl)lysine + NADH + H+ (R07618, EC 1.8.1.4). Catalysed by dihydrolipoyl dehydrogenase: lpdA (CKF48_01425), CKF48_14870, lpdA (CKF48_18320).
- Alternative to steps 4-5: 2-Oxoglutarate <=> Succinyl-CoA. 2 Reduced ferredoxin + Succinyl-CoA + CO2 + 2 H+ <=> 2 Oxidized ferredoxin + 2-Oxoglutarate + CoA (R01197, EC 1.2.7.11, 1.2.7.3). Catalysed by 2-oxoglutarate/2-oxoacid ferredoxin oxidoreductase subunit alpha: CKF48_00215; 2-oxoglutarate/2-oxoacid ferredoxin oxidoreductase subunit beta: CKF48_00210.
Step 7: Succinyl-CoA <=> Succinate. ATP + Succinate + CoA <=> ADP + Orthophosphate + Succinyl-CoA (R00405, EC 6.2.1.5). Catalysed by succinyl-CoA synthetase alpha subunit: CKF48_00675; succinyl-CoA synthetase beta subunit: CKF48_00680. Alternatively: Succinyl-CoA + Acetate <=> Acetyl-CoA + Succinate (R10343, EC 2.8.3.18). Catalysed by succinyl-CoA:acetate CoA-transferase: CKF48_04050.
Step 8: Succinate <=> Fumarate. Quinone + Succinate <=> Hydroquinone + Fumarate (R02164, EC 1.3.5.1). Catalysed by succinate dehydrogenase flavoprotein subunit: CKF48_16710; succinate dehydrogenase iron-sulfur subunit: CKF48_16715; succinate dehydrogenase cytochrome b subunit: CKF48_16705.
Step 9: Fumarate <=> (S)-Malate. (S)-Malate <=> Fumarate + H2O (R01082, EC 4.2.1.2). Catalysed by fumarate hydratase, class I: CKF48_03670; fumarate hydratase subunit alpha: CKF48_22355; fumarate hydratase subunit beta: CKF48_22350; fumarate hydratase, class II: fumC (CKF48_02820).
Step 10: (S)-Malate <=> Oxaloacetate. (S)-Malate + NAD+ <=> Oxaloacetate + NADH + H+ (R00342, EC 1.1.1.37). Catalysed by malate dehydrogenase: mdh (CKF48_16495). Alternatively: (S)-Malate + Quinone <=> Oxaloacetate + Hydroquinone (R00361, EC 1.1.5.4). Catalysed by malate dehydrogenase (quinone): CKF48_11255.

[Tetrahydrofolate biosynthesis, GTP => THF (module M00126, complete in this genome)]
Step 1: GTP <=> Formamidopyrimidine nucleoside triphosphate. GTP + H2O <=> Formamidopyrimidine nucleoside triphosphate (R00428, EC 3.5.4.16). Catalysed by GTP cyclohydrolase IA: folE (CKF48_18890).
Step 2: Formamidopyrimidine nucleoside triphosphate <=> 2,5-Diaminopyrimidine nucleoside triphosphate. Formamidopyrimidine nucleoside triphosphate + H2O <=> 2,5-Diaminopyrimidine nucleoside triphosphate + Formate (R05046, EC 3.5.4.16). Catalysed by GTP cyclohydrolase IA: folE.
Step 3: 2,5-Diaminopyrimidine nucleoside triphosphate <=> 2,5-Diamino-6-(5'-triphosphoryl-3',4'-trihydroxy-2'-oxopentyl)-amino-4-oxopyrimidine (R05048, EC 3.5.4.16). Catalysed by GTP cyclohydrolase IA: folE.
Step 4: 2,5-Diamino-6-(5'-triphosphoryl-3',4'-trihydroxy-2'-oxopentyl)-amino-4-oxopyrimidine <=> 7,8-Dihydroneopterin 3'-triphosphate. 7,8-Dihydroneopterin 3'-triphosphate + H2O <=> 2,5-Diamino-6-(5'-triphosphoryl-3',4'-trihydroxy-2'-oxopentyl)-amino-4-oxopyrimidine (R04639, EC 3.5.4.16). Catalysed by GTP cyclohydrolase IA: folE.
Step 5: 7,8-Dihydroneopterin 3'-triphosphate <=> Dihydroneopterin phosphate. 7,8-Dihydroneopterin 3'-triphosphate + H2O <=> Dihydroneopterin phosphate + Diphosphate (R04638, EC 3.6.1.67). Catalysed by dihydroneopterin triphosphate diphosphatase: CKF48_08960.
Step 6: Dihydroneopterin phosphate <=> 7,8-Dihydroneopterin. Reaction R04621. No gene is listed for this step.
- Alternative to steps 5-6: 7,8-Dihydroneopterin 3'-triphosphate <=> 7,8-Dihydroneopterin. 7,8-Dihydroneopterin 3'-triphosphate + 3 H2O <=> 7,8-Dihydroneopterin + 3 Orthophosphate (R04620, EC 3.1.3.1). Catalysed by alkaline phosphatase: CKF48_05450, CKF48_18090.
Step 7: 7,8-Dihydroneopterin <=> 6-(Hydroxymethyl)-7,8-dihydropterin. 7,8-Dihydroneopterin <=> Glycolaldehyde + 6-(Hydroxymethyl)-7,8-dihydropterin (R03504, EC 4.1.2.25). Catalysed by 7,8-dihydroneopterin aldolase/epimerase/oxygenase: folB (CKF48_10405).
Step 8: 6-(Hydroxymethyl)-7,8-dihydropterin <=> 6-Hydroxymethyl-7,8-dihydropterin diphosphate. ATP + 6-(Hydroxymethyl)-7,8-dihydropterin <=> AMP + 6-Hydroxymethyl-7,8-dihydropterin diphosphate (R03503, EC 2.7.6.3). Catalysed by 2-amino-4-hydroxy-6-hydroxymethyldihydropteridine diphosphokinase: folK (CKF48_10400).
Step 9: From the product of step 7: 6-(Hydroxymethyl)-7,8-dihydropterin <=> Dihydropteroate. 6-(Hydroxymethyl)-7,8-dihydropterin + 4-Aminobenzoate <=> Dihydropteroate + H2O (R03066, EC 2.5.1.15). Catalysed by dihydropteroate synthase: folP (CKF48_10410).
Step 10: From the product of step 8: 6-Hydroxymethyl-7,8-dihydropterin diphosphate <=> Dihydropteroate. 6-Hydroxymethyl-7,8-dihydropterin diphosphate + 4-Aminobenzoate <=> Diphosphate + Dihydropteroate (R03067, EC 2.5.1.15). Catalysed by dihydropteroate synthase: folP.
Step 11: Dihydropteroate <=> Dihydrofolate. ATP + Dihydropteroate + L-Glutamate <=> ADP + Orthophosphate + Dihydrofolate (R02237, EC 6.3.2.12, 6.3.2.17). Catalysed by dihydrofolate synthase / folylpolyglutamate synthase: CKF48_16900.
Step 12: Dihydrofolate <=> Tetrahydrofolate. Tetrahydrofolate + NAD+ <=> Dihydrofolate + NADH + H+ (R00936, EC 1.5.1.3). Catalysed by dihydrofolate reductase: CKF48_19485. Alternatively: Tetrahydrofolate + NADP+ <=> Dihydrofolate + NADPH + H+ (R00939, EC 1.5.1.3). Catalysed by dihydrofolate reductase: CKF48_19485.

[Valine/isoleucine biosynthesis, pyruvate => valine / 2-oxobutanoate => isoleucine (module M00019, complete in this genome)]
Step 1: Pyruvate <=> (S)-2-Acetolactate. (S)-2-Acetolactate + CO2 <=> 2 Pyruvate (R00226, EC 2.2.1.6). Catalysed by acetolactate synthase I/II/III large subunit: CKF48_11920, ilvB (CKF48_16770), CKF48_22800; acetolactate synthase I/III small subunit: CKF48_16775.
Step 2: (S)-2-Acetolactate <=> 3-Hydroxy-3-methyl-2-oxobutanoic acid (R05071, EC 1.1.1.86). Catalysed by ketol-acid reductoisomerase: CKF48_16780.
Step 3: 3-Hydroxy-3-methyl-2-oxobutanoic acid => (R)-2,3-Dihydroxy-3-methylbutanoate. (R)-2,3-Dihydroxy-3-methylbutanoate + NADP+ <=> 3-Hydroxy-3-methyl-2-oxobutanoic acid + NADPH + H+ (R04440, EC 1.1.1.86). Catalysed by ketol-acid reductoisomerase: CKF48_16780.
- Alternative to steps 2-3: (S)-2-Acetolactate => (R)-2,3-Dihydroxy-3-methylbutanoate. (R)-2,3-Dihydroxy-3-methylbutanoate + NADP+ <=> (S)-2-Acetolactate + NADPH + H+ (R04439, EC 1.1.1.86). Catalysed by ketol-acid reductoisomerase: CKF48_16780.
Step 4: (R)-2,3-Dihydroxy-3-methylbutanoate <=> 3-Methyl-2-oxobutanoic acid. (R)-2,3-Dihydroxy-3-methylbutanoate <=> 3-Methyl-2-oxobutanoic acid + H2O (R04441, EC 4.2.1.9). Catalysed by dihydroxy-acid dehydratase: ilvD (CKF48_21800).
Step 5: 3-Methyl-2-oxobutanoic acid <=> L-Valine. L-Valine + 2-Oxoglutarate <=> 3-Methyl-2-oxobutanoic acid + L-Glutamate (R01214, EC 2.6.1.42). Catalysed by branched-chain amino acid aminotransferase: CKF48_21350.
Step 6: New starting compound: 2-Oxobutanoate <=> (S)-2-Aceto-2-hydroxybutanoate. Pyruvate + 2-Oxobutanoate <=> (S)-2-Aceto-2-hydroxybutanoate + CO2 (R08648, EC 2.2.1.6). Catalysed by acetolactate synthase I/II/III large subunit: CKF48_11920, ilvB, CKF48_22800; acetolactate synthase I/III small subunit: CKF48_16775.
Step 7: (S)-2-Aceto-2-hydroxybutanoate <=> (R)-3-Hydroxy-3-methyl-2-oxopentanoate (R05069, EC 1.1.1.86). Catalysed by ketol-acid reductoisomerase: CKF48_16780.
Step 8: (R)-3-Hydroxy-3-methyl-2-oxopentanoate => (R)-2,3-Dihydroxy-3-methylpentanoate. (R)-2,3-Dihydroxy-3-methylpentanoate + NADP+ <=> (R)-3-Hydroxy-3-methyl-2-oxopentanoate + NADPH + H+ (R05068, EC 1.1.1.86). Catalysed by ketol-acid reductoisomerase: CKF48_16780.
Step 9: (R)-2,3-Dihydroxy-3-methylpentanoate <=> (S)-3-Methyl-2-oxopentanoic acid. (R)-2,3-Dihydroxy-3-methylpentanoate <=> (S)-3-Methyl-2-oxopentanoic acid + H2O (R05070, EC 4.2.1.9). Catalysed by dihydroxy-acid dehydratase: ilvD.
Step 10: (S)-3-Methyl-2-oxopentanoic acid <=> L-Isoleucine. L-Isoleucine + 2-Oxoglutarate <=> (S)-3-Methyl-2-oxopentanoic acid + L-Glutamate (R02199, EC 2.6.1.42). Catalysed by branched-chain amino acid aminotransferase: CKF48_21350.

[Methionine salvage pathway (module M00034, complete in this genome)]
Step 1: L-Methionine <=> S-Adenosyl-L-methionine. Orthophosphate + Diphosphate + S-Adenosyl-L-methionine <=> ATP + L-Methionine + H2O (R00177, EC 2.5.1.6). Catalysed by S-adenosylmethionine synthetase: CKF48_15675.
Step 2: S-Adenosyl-L-methionine <=> S-Adenosylmethioninamine. S-Adenosyl-L-methionine + H+ <=> S-Adenosylmethioninamine + CO2 (R00178, EC 4.1.1.50). Catalysed by S-adenosylmethionine decarboxylase: CKF48_16540.
Step 3: S-Adenosylmethioninamine <=> 5'-Methylthioadenosine. S-Adenosylmethioninamine + Putrescine <=> 5'-Methylthioadenosine + Spermidine (R01920, EC 2.5.1.16). Catalysed by spermidine synthase: speE (CKF48_12050).
Step 4: 5'-Methylthioadenosine <=> 5-Methylthio-D-ribose. 5'-Methylthioadenosine + H2O <=> Adenine + 5-Methylthio-D-ribose (R01401, EC 3.2.2.9). Catalysed by adenosylhomocysteine nucleosidase: mtnN (CKF48_17415).
Step 5: 5-Methylthio-D-ribose <=> S-Methyl-5-thio-D-ribose 1-phosphate. ATP + 5-Methylthio-D-ribose <=> ADP + S-Methyl-5-thio-D-ribose 1-phosphate (R04143, EC 2.7.1.100). Catalysed by 5-methylthioribose kinase: CKF48_04395.
- Alternative to steps 4-5: 5'-Methylthioadenosine <=> S-Methyl-5-thio-D-ribose 1-phosphate. 5'-Methylthioadenosine + Orthophosphate <=> Adenine + S-Methyl-5-thio-D-ribose 1-phosphate (R01402, EC 2.4.2.28). Catalysed by purine-nucleoside/S-methyl-5'-thioadenosine phosphorylase / adenosine deaminase: CKF48_01010.
Step 6: S-Methyl-5-thio-D-ribose 1-phosphate <=> S-Methyl-5-thio-D-ribulose 1-phosphate (R04420, EC 5.3.1.23). Catalysed by methylthioribose-1-phosphate isomerase: mtnA (CKF48_04390).
Step 7: S-Methyl-5-thio-D-ribulose 1-phosphate <=> 2,3-Diketo-5-methylthiopentyl-1-phosphate. S-Methyl-5-thio-D-ribulose 1-phosphate <=> 2,3-Diketo-5-methylthiopentyl-1-phosphate + H2O (R07392, EC 4.2.1.109). Catalysed by methylthioribulose-1-phosphate dehydratase: mtnB (CKF48_04410).
Step 8: 2,3-Diketo-5-methylthiopentyl-1-phosphate <=> 2-Hydroxy-3-keto-5-methylthiopentenyl-1-phosphate (R07393, EC 5.3.2.5). Catalysed by 2,3-diketo-5-methylthiopentyl-1-phosphate enolase: CKF48_04400.
